Novobiocin biosynthesis in Corynebacterium diphtheriae (strain CDCE 8392)
Subsystem of Path2Models BMID000000140906, a genome-scale metabolic model of Corynebacterium diphtheriae (strain CDCE 8392). It holds 2 reactions and 5 genes.
The model assigns no subsystems; reactions are grouped by the KEGG pathway of their KEGG reaction, so a group may be only a fragment of its pathway. Arrows are two-way because the pipeline did not curate directions.

1. L-tyrosine:2-oxoglutarate aminotransferase, EC 2.6.1.1, 2.6.1.5, 2.6.1.57, 2.6.1.9
   2-oxoglutarate + L-tyrosine zwitterion <=> 3-(4-hydroxyphenyl)pyruvate + L-glutamate  (intracellular)
   Genes: CDCE8392_0135 or CDCE8392_1473 or CDCE8392_1577

2. Prephenate:NAD+ oxidoreductase(decarboxylating), EC 1.3.1.12, 1.3.1.43, 1.3.1.52
   prephenate + NAD(+) <=> NADH(2-) + CO(2) + 3-(4-hydroxyphenyl)pyruvate  (intracellular)
   Genes: CDCE8392_0200 or MetaCyc_GHJP_210_MONOMER

Genes: CDCE8392_0135, CDCE8392_1473, CDCE8392_1577, CDCE8392_0200, MetaCyc_GHJP_210_MONOMER